One subsystem of uh1_transposed_filled_constrained (YahyaFarooqi/AntiGEM), a genome-scale metabolic model of Bacillus subtilis subsp. subtilis str. 168: 17 reactions and 18 genes.
The model file names no subsystems; reactions are grouped by the subsystem or pathway that their identifiers have in BiGG, VMH, KEGG or MetaCyc, so a group may be only a fragment of its pathway.

1. D-alanine-D-alanine ligase (reversible), EC 6.3.2.4
   2 D-Alanine + ATP <=> ADP + D-Alanyl-D-alanine + H+ + Phosphate  (cytosol)
   Genes: ddlA

2. UDP-N-acetylmuramoyl-L-alanyl-D-glutamyl-meso-2,6-diaminopimeloyl-D-alanyl-D-alanine synthetase, EC 6.3.2.10
   D-Alanyl-D-alanine + ATP + UDP-N-acetylmuramoyl-L-alanyl-D-gamma-glutamyl-meso-2,6-diaminopimelate => ADP + H+ + Phosphate + UDP-N-acetylmuramoyl-L-alanyl-D-glutamyl-meso-2,6-diaminopimeloyl-D-alanyl-D-alanine  (cytosol)
   Genes: murF

3. Phospho-N-acetylmuramoyl-pentapeptide-transferase (meso-2,6-diaminopimelate), EC 2.7.8.13
   Undecaprenyl phosphate + UDP-N-acetylmuramoyl-L-alanyl-D-glutamyl-meso-2,6-diaminopimeloyl-D-alanyl-D-alanine => Undecaprenyl-diphospho-N-acetylmuramoyl-L-alanyl-D-glutamyl-meso-2,6-diaminopimeloyl-D-alanyl-D-alanine + UMP  (cytosol)
   Genes: mraY

4. UDP-N-acetylglucosamine-N-acetylmuramyl-(pentapeptide)pyrophosphoryl-undecaprenol N-acetylglucosamine transferase, EC 2.4.1.227
   UDP-N-acetyl-D-glucosamine + Undecaprenyl-diphospho-N-acetylmuramoyl-L-alanyl-D-glutamyl-meso-2,6-diaminopimeloyl-D-alanyl-D-alanine => H+ + Undecaprenyl-diphospho-N-acetylmuramoyl-(N-acetylglucosamine)-L-ala-D-glu-meso-2,6-diaminopimeloyl-D-ala-D-ala + UDP  (cytosol)
   Genes: murG

5. Glucosamine-1-phosphate N-acetyltransferase, EC 2.3.1.4, 2.3.1.157
   Acetyl-CoA + D-Glucosamine 1-phosphate <=> N-Acetyl-D-glucosamine 1-phosphate + CoA + H+  (cytosol)
   Genes: glmU

6. UDP-N-acetylglucosamine diphosphorylase, EC 2.7.7.23
   N-Acetyl-D-glucosamine 1-phosphate + H+ + UTP <=> Diphosphate + UDP-N-acetyl-D-glucosamine  (cytosol)
   Genes: glmU

7. UDP-N-acetylglucosamine 2-epimerase, EC 5.1.3.14
   UDP-N-acetyl-D-glucosamine <=> UDP-N-acetyl-D-mannosamine  (cytosol)
   Genes: mnaA

8. UDP-N-acetylglucosamine 1-carboxyvinyltransferase, EC 2.5.1.7
   Phosphoenolpyruvate + UDP-N-acetyl-D-glucosamine => Phosphate + UDP-N-acetyl-3-O-(1-carboxyvinyl)-D-glucosamine  (cytosol)
   Genes: murAA or murAB

9. UDP-N-acetylenolpyruvoylglucosamine reductase, EC 1.3.1.98
   H+ + NADPH + UDP-N-acetyl-3-O-(1-carboxyvinyl)-D-glucosamine => NADP+ + UDP-N-acetylmuramate  (cytosol)
   Genes: murB

10. UDP-N-acetylmuramoyl-L-alanine synthetase, EC 6.3.2.8
   L-Alanine + ATP + UDP-N-acetylmuramate => ADP + H+ + Phosphate + UDP-N-acetylmuramoyl-L-alanine  (cytosol)
   Genes: murC

11. UDP-N-acetylmuramoyl-L-alanyl-D-glutamate synthetase, EC 6.3.2.9
   ATP + D-Glutamate + UDP-N-acetylmuramoyl-L-alanine => ADP + H+ + Phosphate + UDP-N-acetylmuramoyl-L-alanyl-D-glutamate  (cytosol)
   Genes: murD

12. UDP-N-acetylmuramoyl-L-alanyl-D-glutamyl-meso-2,6-diaminopimelate synthetase, EC 6.3.2.13
   Meso-2,6-Diaminoheptanedioate + ATP + UDP-N-acetylmuramoyl-L-alanyl-D-glutamate => ADP + H+ + Phosphate + UDP-N-acetylmuramoyl-L-alanyl-D-gamma-glutamyl-meso-2,6-diaminopimelate  (cytosol)
   Genes: murE

13. UTP-glucose-1-phosphate uridylyltransferase (irreversible), EC 2.7.7.9, 2.7.7.64
   D-Glucose 1-phosphate + H+ + UTP <=> Diphosphate + UDPglucose  (cytosol)
   Genes: gtaB

14. Glutamate racemase, EC 5.1.1.3
   D-Glutamate <=> L-Glutamate  (cytosol)
   Genes: murI or rcmE

15. Glutamine-fructose-6-phosphate transaminase, EC 2.6.1.16
   D-Fructose 6-phosphate + L-Glutamine => D-Glucosamine 6-phosphate + L-Glutamate  (cytosol)
   Genes: glmS

16. Phosphoglucosamine mutase, EC 5.4.2.10
   D-Glucosamine 1-phosphate <=> D-Glucosamine 6-phosphate  (cytosol)
   Genes: glmM

17. Undecaprenyl-diphosphatase
   H2O + Undecaprenyl diphosphate => H+ + Phosphate + Undecaprenyl phosphate  (cytosol)
   Genes: uppP

Genes: ddlA, glmU, gtaB, murI, rcmE, glmS, murE, mnaA, murG, murAA, murAB, murD, murC, murB, uppP, murF, mraY, glmM

Subsystem: Cell Envelope Biosynthesis